Pyrimidine metabolism in Bacteroides caccae
Subsystem of KBase model GCF_002222615.2, a genome-scale metabolic model of Bacteroides caccae. It holds 43 reactions and 34 genes.
The model file names no subsystems; reactions are grouped by the subsystem or pathway that their identifiers have in BiGG, VMH, KEGG or MetaCyc, so a group may be only a fragment of its pathway.

reaction | equation | compartment | EC | gene rule | PMID
rxn00364_c0: ATP:CMP phosphotransferase | ATP + CMP + H+ <=> ADP + CDP | cytosol | 2.7.4.14, 2.7.4.25 | CGC64_RS18155 and CGC64_RS18340 | -
rxn00409_c0: ATP:CDP phosphotransferase | ATP + CDP <=> ADP + CTP | cytosol | 2.7.4.6 | CGC64_RS06325 | -
rxn05235_c0: 2'-Deoxyuridine 5'-triphosphate:oxydized-thioredoxin 2'-oxidoreductase | CTP + trdrd => H2O + dCTP + trdox | cytosol | 1.17.4.2 | CGC64_RS17805 | -
rxn01673_c0: ATP:dCDP phosphotransferase | ATP + dCDP <=> ADP + dCTP | cytosol | 2.7.4.6 | CGC64_RS06325 | -
rxn05289_c0: NADPH:oxidized-thioredoxin oxidoreductase | NADPH + H+ + trdox <=> NADP + trdrd | cytosol | 1.6.4.5, 1.8.1.9 | CGC64_RS07935 | -
rxn05236_c0: 2'-Deoxyuridine 5'-triphosphate:oxydized-thioredoxin 2'-oxidoreductase | UTP + trdrd => H2O + dUTP + trdox | cytosol | 1.17.4.2 | CGC64_RS17805 | -
rxn01678_c0: ATP:dUDP phosphotransferase | ATP + dUDP <=> ADP + dUTP | cytosol | 2.7.4.6 | CGC64_RS06325 | -
rxn01519_c0: dUTP nucleotidohydrolase | H2O + dUTP => PPi + 2 H+ + dUMP | cytosol | 3.6.1.19, 3.6.1.23 | CGC64_RS04910 | -
rxn01518_c0: ATP:deoxyuridine 5'-phosphotransferase | ATP + Deoxyuridine <=> ADP + H+ + dUMP | cytosol | 2.7.1.21 | CGC64_RS00475 | -
rxn01521_c0: 2'-Deoxyuridine 5'-monophosphate phosphohydrolase | H2O + dUMP => Phosphate + Deoxyuridine | cytosol | 3.1.3.5 | (CGC64_RS01120 and CGC64_RS11240 and CGC64_RS01115) or CGC64_RS06815 | -
rxn01799_c0: deoxyuridine:orthophosphate 2-deoxy-D-ribosyltransferase | Phosphate + Deoxyuridine <=> Uracil + deoxyribose-1-phosphate | cytosol | 2.4.2.1, 2.4.2.23, 2.4.2.3 | CGC64_RS08910 and CGC64_RS17315 | -
rxn00776_c0: uracil hydro-lyase (adding D-ribose 5-phosphate;pseudouridine-5'-phosphate-forming) | Uracil + ribose-5-phosphate => H2O + Pseudouridine 5'-phosphate | cytosol | 3.2.-.-, 4.2.1.70 | (CGC64_RS03665 and CGC64_RS07445) or (CGC64_RS05430 and CGC64_RS06095 and CGC64_RS08715 and CGC64_RS12215) | -
rxn00711_c0: UMP:diphosphate phospho-alpha-D-ribosyltransferase | Uracil + PRPP => PPi + H+ + UMP | cytosol | 2.4.2.9 | CGC64_RS02305 | -
rxn00708_c0: Uridine 5'-monophosphate phosphohydrolase | H2O + UMP => Phosphate + Uridine | cytosol | 3.1.3.5 | CGC64_RS01120 and CGC64_RS11240 and CGC64_RS01115 | -
rxn00713_c0: GTP:uridine 5'-phosphotransferase | GTP + Uridine <=> GDP + H+ + UMP | cytosol | 2.7.1.48 | CGC64_RS09790 and CGC64_RS01255 | -
rxn00709_c0: ATP:uridine 5'-phosphotransferase | ATP + Uridine <=> ADP + H+ + UMP | cytosol | 2.7.1.48 | CGC64_RS09790 and CGC64_RS01255 | -
rxn00715_c0: ITP:uridine 5'-phosphotransferase | ITP + Uridine <=> H+ + IDP + UMP | cytosol | 2.7.1.48 | CGC64_RS09790 and CGC64_RS01255 | -
rxn00707_c0: ITP:cytidine 5'-phosphotransferase | ITP + Cytidine <=> CMP + H+ + IDP | cytosol | 2.7.1.48 | CGC64_RS18155 and CGC64_RS18340 | -
rxn00119_c0: ATP:UMP phosphotransferase | ATP + H+ + UMP => ADP + UDP | cytosol | 2.7.4.14, 2.7.4.22, 2.7.4.4 | - | -
rxn01520_c0: 5,10-Methylenetetrahydrofolate:dUMP C-methyltransferase | 5-10-Methylenetetrahydrofolate + dUMP => dTMP + Dihydrofolate | cytosol | 2.1.1.45 | CGC64_RS18080 | -
rxn01145_c0: Thymidylate 5'-phosphohydrolase | H2O + dTMP => Phosphate + Thymidine | cytosol | 3.1.3.35, 3.1.3.5 | CGC64_RS01120 and CGC64_RS11240 and CGC64_RS01115 | -
rxn01143_c0: ATP:thymidine 5'-phosphotransferase | ATP + Thymidine <=> ADP + H+ + dTMP | cytosol | 2.7.1.21 | CGC64_RS00475 | -
rxn01513_c0: ATP:dTMP phosphotransferase | ATP + H+ + dTMP => ADP + dTDP | cytosol | 2.7.4.12, 2.7.4.13, 2.7.4.9 | - | -
rxn01512_c0: ATP:dTDP phosphotransferase | ATP + dTDP <=> ADP + TTP | cytosol | 2.7.4.6 | CGC64_RS06325 | -
rxn00410_c0: UTP:ammonia ligase(ADP-forming) | ATP + NH3 + UTP <=> ADP + Phosphate + CTP + 2 H+ | cytosol | 6.3.4.2 | CGC64_RS11925 | -
rxn01219_c0: ATP:dCMP phosphotransferase | ATP + H+ + dCMP <=> ADP + dCDP | cytosol | 2.7.4.14, 2.7.4.25 | CGC64_RS18155 and CGC64_RS18340 | -
rxn01218_c0: 2'-Deoxycytidine 5'-monophosphate phosphohydrolase | H2O + dCMP => Phosphate + Deoxycytidine | cytosol | 3.1.3.-, 3.1.3.5 | CGC64_RS01120 and CGC64_RS11240 and CGC64_RS01115 | -
rxn01800_c0: Deoxycytidine aminohydrolase | H2O + H+ + Deoxycytidine => NH3 + Deoxyuridine | cytosol | 3.5.4.14, 3.5.4.5 | CGC64_RS15935 | -
rxn01217_c0: dCMP aminohydrolase | H2O + H+ + dCMP => NH3 + dUMP | cytosol | 3.5.4.12 | CGC64_RS07635 | -
rxn01362_c0: Orotidine-5'-phosphate:diphosphate phospho-alpha-D-ribosyl-transferase | PRPP + Orotate => PPi + H+ + Orotidylic acid | cytosol | 2.4.2.10 | CGC64_RS05525 | -
rxn00710_c0: orotidine-5'-phosphate carboxy-lyase (UMP-forming) | H+ + Orotidylic acid => CO2 + UMP | cytosol | 4.1.1.23 | CGC64_RS07335 | -
rxn01465_c0: (S)-Dihydroorotate amidohydrolase | H2O + S-Dihydroorotate <=> H+ + N-Carbamoyl-L-aspartate | cytosol | 3.5.2.3 | CGC64_RS10060 | -
rxn02762_c0: 2',3'-Cyclic CMP 3'-nucleotidohydrolase | H2O + 2',3'-Cyclic CMP => H+ + 3'-CMP | cytosol | 3.1.4.16 | CGC64_RS11240 | -
rxn00363_c0: Cytidine-5'-monophosphate phosphohydrolase | H2O + CMP => Phosphate + Cytidine | cytosol | 3.1.3.5, 3.1.3.91 | CGC64_RS01120 and CGC64_RS11240 and CGC64_RS01115 | -
rxn00369_c0: GTP:cytidine 5'-phosphotransferase | GTP + Cytidine <=> GDP + CMP + H+ | cytosol | 2.7.1.-, 2.7.1.48 | CGC64_RS09790 and CGC64_RS01255 | -
rxn00365_c0: ATP:cytidine 5'-phosphotransferase | ATP + Cytidine <=> ADP + CMP + H+ | cytosol | 2.7.1.-, 2.7.1.213, 2.7.1.48 | CGC64_RS09790 and CGC64_RS01255 | -
rxn00368_c0: UTP:cytidine 5'-phosphotransferase | UTP + Cytidine <=> UDP + CMP + H+ | cytosol | 2.7.1.48 | CGC64_RS09790 and CGC64_RS01255 | -
rxn01368_c0: Cytidine aminohydrolase | H2O + H+ + Cytidine => NH3 + Uridine | cytosol | 3.5.4.5 | CGC64_RS15935 | -
rxn02522_c0: 2',3'-Cyclic UMP 3'-nucleotidohydrolase | H2O + 2',3'-Cyclic UMP => H+ + 3'-UMP | cytosol | 3.1.4.16 | CGC64_RS11240 | -
rxn00414_c0: hydrogen-carbonate:L-glutamine amido-ligase (ADP-forming, carbamate-phosphorylating) | H2O + 2 ATP + L-Glutamine + H2CO3 => 2 ADP + Phosphate + L-Glutamate + 2 H+ + Carbamoylphosphate | cytosol | 6.3.5.5 | CGC64_RS14270 and CGC64_RS06065 and CGC64_RS14275 | -
rxn01018_c0: Carbamoyl-phosphate:L-aspartate carbamoyltransferase | L-Aspartate + Carbamoylphosphate => Phosphate + H+ + N-Carbamoyl-L-aspartate | cytosol | 2.1.3.2 | CGC64_RS12715 or CGC64_RS12710 | -
rxn00117_c0: ATP:UDP phosphotransferase | ATP + UDP <=> ADP + UTP | cytosol | 2.7.4.6 | CGC64_RS06325 | -
rxn00412_c0: UTP:L-glutamine amido-ligase (ADP-forming) | H2O + ATP + L-Glutamine + UTP => ADP + Phosphate + L-Glutamate + CTP + 2 H+ | cytosol | 6.3.4.2 | CGC64_RS11925 | -